Achromobacter xylosoxidans GCA_029837755.1 (cristalzucsd/Achromobacter_xylosoxidans): Amino Acid Metabolism
Organism: Achromobacter xylosoxidans
4 reactions.
The model file names no subsystems; reactions are grouped by the subsystem or pathway that their identifiers have in BiGG, VMH, KEGG or MetaCyc, so a group may be only a fragment of its pathway.

reaction | equation | compartment | EC | gene rule | PMID
Aminopeptidase | H2O + Gly glu L <=> L-Glutamate + Glycine | cytoplasm | - | - | -
Aminopeptidase | H2O + Gly asn L <=> Glycine + L-Asparagine | cytoplasm | - | - | -
Aminopeptidase | H2O + Gly pro L => Glycine + L-Proline | cytoplasm | - | - | -
Aminopeptidase | H2O + Ala L asp L <=> L-Aspartate + L-Alanine | cytoplasm | - | - | -